Butanoate metabolism in Enterococcus faecalis TX0027
Subsystem of AGORA2 Enterococcus faecalis TX0027, a genome-scale metabolic model of Enterococcus faecalis TX0027, version 2.01. It holds 4 reactions and 5 genes.

1. acetolactate decarboxylase (ACLDC), EC 4.1.1.5
   (S)-2-Acetolactate + H+ -> (R)-Acetoin + CO2  (cytosol)
   Genes: HMPREF9501_RS14280 or WP_002357922.1
   MetaNetX MNXR79588

2. acetoin dehydrogenase complex (ACTNDH), EC 2.3.1.190
   (R)-Acetoin + CoA + NAD+ <-> Acetaldehyde + Acetyl-CoA + H+ + NADH  (cytosol)
   MetaNetX MNXR9077

3. Butyrate kinase, reversible (BUTKr), EC 2.7.2.7
   ATP + Butyrate <-> ADP + Butanoyl phosphate  (cytosol)
   Genes: WP_002365701.1 or HMPREF9501_RS05505
   MetaNetX MNXR6040

4. succinate-semialdehyde dehydrogenase (NAD), reversible (SSALxr), EC 1.2.1.16, 1.2.1.24
   H2O + NAD+ + Succinic semialdehyde <-> 2 H+ + NADH + Succinate  (cytosol)
   Genes: WP_002356823.1
   MetaNetX MNXR4909